AGORA2 Salmonella enterica subsp enterica serovar Agona str 40 E 08: Methane metabolism
Organism: Salmonella enterica subsp enterica serovar Agona str 40 E 08
5 reactions and 6 genes.

- D-arabino-6-Phospho-hex-3-ulose <=> D-Fructose 6-phosphate in the cytosol. 6-phospho-3-hexuloisomerase (EC 5.3.1.27), encoded by SA40A_RS14315 or (WP_001149561.1 or SA40A_RS15730).
- alpha,beta-Dihydroxyethyl-ThDP + formaldehyde <=> glycerone + H+ + Thiamine diphosphate in the cytosol. alpha,beta-Dihydroxyethyl-TPP:formaldehyde glycolaldehydetransferase, encoded by WP_000006778.1.
- formaldehyde + D-xylulose 5-phosphate(2-) <=> glycerone + Glyceraldehyde 3-phosphate in the cytosol. D-Xylulose-5-phosphate:formaldehyde glycolaldehydetransferase, encoded by WP_000006778.1.
- hydroxymethylglutathione + NAD+ <=> S-formylglutathionate(1-) + H+ + NADH in the cytosol. formaldehyde dehydrogenase (EC 1.1.1, 1.1.1.284), encoded by SA40A_RS18475.
- S-(hydroxymethyl)glutathione(1-) + NADP+ <=> S-formylglutathionate(1-) + H+ + NADPH in the cytosol. S-(hydroxymethyl)glutathione:NADP+ oxidoreductase (EC 1.1.1.284), encoded by WP_000646110.1 or SA40A_RS18475.